Histidine metabolism - Enterobacter sp. JBIWA008
KEGG pathway env00340
Organism: Enterobacter sp. JBIWA008 (Prokaryotes > Bacteria > Enterobacteria > Enterobacter)
Projected from a reference pathway through KEGG orthologs, so not all of it need apply to this organism.
Only part of this genome's gene assignments is listed here.
Class: Metabolism > Amino acid metabolism

Histidine biosynthesis, PRPP => histidine (module M00026, complete in this genome)
1. 5-Phospho-alpha-D-ribose 1-diphosphate <=> 1-(5-Phospho-D-ribosyl)-ATP. 1-(5-Phospho-D-ribosyl)-ATP + Diphosphate <=> ATP + 5-Phospho-alpha-D-ribose 1-diphosphate (R01071, EC 2.4.2.17). Catalysed by ATP phosphoribosyltransferase: hisG (KGP24_14855).
2. 1-(5-Phospho-D-ribosyl)-ATP => Phosphoribosyl-AMP. Reaction R04035.
3. Phosphoribosyl-AMP => 5-(5-Phospho-D-ribosylaminoformimino)-1-(5-phosphoribosyl)-imidazole-4-carboxamide. Reaction R04037.
4. 5-(5-Phospho-D-ribosylaminoformimino)-1-(5-phosphoribosyl)-imidazole-4-carboxamide => N-(5'-Phospho-D-1'-ribulosylformimino)-5-amino-1-(5''-phospho-D-ribosyl)-4-imidazolecarboxamide. Reaction R04640.
5. N-(5'-Phospho-D-1'-ribulosylformimino)-5-amino-1-(5''-phospho-D-ribosyl)-4-imidazolecarboxamide => D-erythro-1-(Imidazol-4-yl)glycerol 3-phosphate. Reaction R04558.
6. D-erythro-1-(Imidazol-4-yl)glycerol 3-phosphate => 3-(Imidazol-4-yl)-2-oxopropyl phosphate. D-erythro-1-(Imidazol-4-yl)glycerol 3-phosphate <=> 3-(Imidazol-4-yl)-2-oxopropyl phosphate + H2O (R03457, EC 4.2.1.19). Catalysed by imidazoleglycerol-phosphate dehydratase / histidinol-phosphatase: hisB (KGP24_14870).
7. 3-(Imidazol-4-yl)-2-oxopropyl phosphate <=> L-Histidinol phosphate. L-Histidinol phosphate + 2-Oxoglutarate <=> 3-(Imidazol-4-yl)-2-oxopropyl phosphate + L-Glutamate (R03243, EC 2.6.1.9). Catalysed by histidinol-phosphate aminotransferase: hisC (KGP24_14865).
8. L-Histidinol phosphate => L-Histidinol. L-Histidinol phosphate + H2O <=> L-Histidinol + Orthophosphate (R03013, EC 3.1.3.15). Catalysed by imidazoleglycerol-phosphate dehydratase / histidinol-phosphatase: hisB.
9. L-Histidinol => L-Histidinal. L-Histidinol + NAD+ <=> L-Histidinal + NADH + H+ (R03012, EC 1.1.1.23). Catalysed by histidinol dehydrogenase: hisD (KGP24_14860).
10. L-Histidinal => L-Histidine. L-Histidinal + H2O + NAD+ <=> L-Histidine + NADH + H+ (R01163, EC 1.1.1.23). Catalysed by histidinol dehydrogenase: hisD.

Histidine degradation, histidine => N-formiminoglutamate => glutamate (module M00045, partly present)
1. L-Histidine => Urocanate. L-Histidine <=> Urocanate + Ammonia (R01168, EC 4.3.1.3). Catalysed by histidine ammonia-lyase: hutH (KGP24_07060).
2. Urocanate => 4-Imidazolone-5-propanoate. 4-Imidazolone-5-propanoate <=> Urocanate + H2O (R02914, EC 4.2.1.49). Catalysed by urocanate hydratase: hutU (KGP24_07055).
3. 4-Imidazolone-5-propanoate => N-Formimino-L-glutamate. 4-Imidazolone-5-propanoate + H2O <=> N-Formimino-L-glutamate (R02288, EC 3.5.2.7). Catalysed by imidazolonepropionase: hutI (KGP24_07040).
4. N-Formimino-L-glutamate => N-Formyl-L-glutamate. Reaction R02286.
5. N-Formyl-L-glutamate => L-Glutamate. Reaction R00525.

Further reactions
- L-Glutamate + L-Cysteine => gamma-L-Glutamyl-L-cysteine. ATP + L-Glutamate + L-Cysteine <=> ADP + Orthophosphate + gamma-L-Glutamyl-L-cysteine (R00894, EC 6.3.2.2). Catalysed by glutamate---cysteine ligase: gshA (KGP24_18060).

Modules complete in this genome
- Histidine biosynthesis, PRPP => histidine (M00026)
